One subsystem of filtered-Reactions.tbl (DriesClose/Validation-PaRMMoSaHN), a genome-scale metabolic model of an organism or community that the file does not name: 4 reactions and 3 genes.

1. Ethanol:NADP+ oxidoreductase, EC 1.1.1.2
   NADP + Ethanol <-> H+ + NADPH + Acetaldehyde  (cytosol)
   Genes: BCPNCO_16855 or BCPNCO_16860 or BCPNCO_17335

2. Glycerol:NADP+ oxidoreductase, EC 1.1.1.2
   NADP + Glycerol <-> H+ + NADPH + D-Glyceraldehyde  (cytosol)
   Genes: BCPNCO_16855 or BCPNCO_16860 or BCPNCO_17335

3. indole-3-ethanol:NADP+ oxidoreductase, EC 1.1.1.2
   NADP + Tryptophol <-> H+ + NADPH + Indoleacetaldehyde  (cytosol)
   Genes: BCPNCO_16855 or BCPNCO_16860 or BCPNCO_17335

4. 6-Hydroxyhexanoate:NADP+ oxidoreductase, EC 1.1.1.2
   NADP + 6-Hydroxyhexanoate <-> H+ + NADPH + 6-Oxohexanoate  (cytosol)
   Genes: BCPNCO_16855 or BCPNCO_16860 or BCPNCO_17335

Subsystem: detoxification of reactive carbonyls in chloroplasts